5-aminoimidazole ribonucleotide biosynthesis I in an organism or community that the file does not name
Subsystem of gapseq_com (YunliEricHsieh/IMIC), a genome-scale metabolic model of an organism or community that the file does not name. It holds 6 reactions and 8 genes.
The model file names no subsystems; reactions are grouped by the subsystem or pathway that their identifiers have in BiGG, VMH, KEGG or MetaCyc, so a group may be only a fragment of its pathway.

reaction | equation | compartment | EC | gene rule | PMID
MNXR188137_c8: 5-phosphoribosylamine:diphosphate phospho-alpha-D-ribosyltransferase (glutamate-amidating) | PRPP-c0 + L-Glutamine-c0 + H2O-c0 => H+-c0 + PPi-c0 + 5-Phosphoribosylamine-c0 + L-Glutamate-c0 | c 8 | - | HLX50_15205 and HLX50_21835 | -
MNXR188698_c8: 5-Phospho-D-ribosylamine:glycine ligase (ADP-forming) | 5-Phosphoribosylamine-c0 + Glycine-c0 + ATP-c0 => H+-c0 + GAR-c0 + ADP-c0 + Phosphate-c0 | c 8 | - | HLX50_12895 or HLX50_17880 | -
MNXR165700_c8: 10-Formyltetrahydrofolate:5'-phosphoribosylglycinamide formyltransferase | 10-Formyltetrahydrofolate-c0 + GAR-c0 => H+-c0 + N-Formyl-GAR-c0 + Tetrahydrofolate-c0 | c 8 | - | HLX50_20075 | -
MNXR165854_c8: 5'-Phosphoribosylformylglycinamide:L-glutamine amido-ligase (ADP-forming) | N-Formyl-GAR-c0 + ATP-c0 + L-Glutamine-c0 + H2O-c0 => H+-c0 + 5'-Phosphoribosylformylglycinamidine-c0 + ADP-c0 + L-Glutamate-c0 + Phosphate-c0 | c 8 | - | HLX50_08110 | -
MNXR108734_c8: 2-(Formamido)-N1-(5-phosphoribosyl)acetamidine cyclo-ligase (ADP-forming) | 5'-Phosphoribosylformylglycinamidine-c0 + ATP-c0 => H+-c0 + AIR-c0 + ADP-c0 + Phosphate-c0 | c 8 | - | HLX50_01265 and HLX50_01275 | -
MNXR165700_c8_r: 10-Formyltetrahydrofolate:5'-phosphoribosylglycinamide formyltransferase | H+-c0 + N-Formyl-GAR-c0 + Tetrahydrofolate-c0 => 10-Formyltetrahydrofolate-c0 + GAR-c0 | c 8 | - | HLX50_08110 | -

Genes: HLX50_15205, HLX50_21835, HLX50_12895, HLX50_17880, HLX50_01265, HLX50_01275, HLX50_20075, HLX50_08110